OptFlux repository model recon2: genome-scale metabolic model of an organism that the file does not name

The model has 7345 reactions, 5763 metabolites and 0 genes. Metabolites by compartment: cytoplasm 1877, Golgi apparatus 1018, mitochondrion 754, extracellular space 642, endoplasmic reticulum 570, peroxisome 435, lysosome 302, nucleus 165.

Subsystems (reactions, genes):
- Reactions with no subsystem: 4281, 0
- Exchange/demand reaction: 703, 0
- Transport, extracellular: 573, 0
- Transport, mitochondrial: 177, 0
- Transport, endoplasmic reticular: 144, 0
- Fatty acid oxidation: 119, 0
- Unassigned: 115, 0
- Transport, peroxisomal: 100, 0
- Eicosanoid metabolism: 91, 0
- Transport, lysosomal: 84, 0
- Transport, nuclear: 65, 0
- Transport, golgi apparatus: 64, 0
- N-glycan synthesis: 56, 0
- Vitamin A metabolism: 51, 0
- R group synthesis: 50, 0
- Fatty acid synthesis: 40, 0
- Exchange and demand reactions: 39, 0
- Tyrosine metabolism: 38, 0
- Bile acid synthesis: 31, 0
- Miscellaneous: 28, 0
- Arachidonic acid metabolism: 27, 0
- Androgen and estrogen synthesis and metabolism: 26, 0
- Tryptophan metabolism: 23, 0
- Inositol phosphate metabolism: 22, 0
- Urea cycle: 22, 0
- Nucleotide interconversion: 21, 0
- Glycerophospholipid metabolism: 18, 0
- Vitamin E metabolism: 17, 0
- Vitamin D metabolism: 16, 0
- Vitamin C metabolism: 13, 0
- Pentose phosphate pathway: 13, 0
- Methionine and cysteine metabolism: 13, 0
- Cholesterol metabolism: 12, 0
- Linoleate metabolism: 12, 0
- Aminosugar metabolism: 11, 0
- Arginine and Proline Metabolism: 11, 0
- Phosphatidylinositol phosphate metabolism: 10, 0
- Chondroitin sulfate degradation: 10, 0
- Ubiquinone synthesis: 9, 0
- Heparan sulfate degradation: 9, 0
- Pyrimidine catabolism: 9, 0
- Lysine metabolism: 7, 0
- Purine catabolism: 7, 0
- Valine, leucine, and isoleucine metabolism: 7, 0
- NAD metabolism: 6, 0
- Starch and sucrose metabolism: 6, 0
- Histidine metabolism: 6, 0
- Glycine, serine, alanine and threonine metabolism: 6, 0
- Fructose and mannose metabolism: 6, 0
- Heme synthesis: 6, 0
- Pyrimidine synthesis: 6, 0
- Glycosphingolipid metabolism: 6, 0
- Xenobiotics metabolism: 5, 0
- Propanoate metabolism: 5, 0
- Sphingolipid metabolism: 5, 0
- Selenoamino acid metabolism: 5, 0
- Tetrahydrobiopterin metabolism: 5, 0
- Glyoxylate and dicarboxylate metabolism: 4, 0
- O-glycan synthesis: 4, 0
- C5-branched dibasic acid metabolism: 4, 0
- CoA synthesis: 4, 0
- Thiamine metabolism: 4, 0
- Biotin metabolism: 4, 0
- Alanine and aspartate metabolism: 3, 0
- Steroid metabolism: 3, 0
- Chondroitin synthesis: 3, 0
- Purine synthesis: 3, 0
- Pyruvate metabolism: 3, 0
- Taurine and hypotaurine metabolism: 3, 0
- Cysteine Metabolism: 3, 0
- Nucleotide sugar metabolism: 3, 0
- N-glycan degradation: 2, 0
- Phenylalanine metabolism: 2, 0
- Keratan sulfate degradation: 2, 0
- Lipoate metabolism: 2, 0
- CoA catabolism: 2, 0
- Vitamin B12 metabolism: 2, 0
- Citric acid cycle: 2, 0
- Oxidative phosphorylation: 2, 0
- Alkaloid synthesis: 2, 0
- Glycolysis/gluconeogenesis: 2, 0
- Vitamin B6 metabolism: 2, 0
- Folate metabolism: 2, 0
- Vitamin B2 metabolism: 1, 0
- Blood group synthesis: 1, 0
- Glutamate metabolism: 1, 0
- Squalene and cholesterol synthesis: 1, 0
- beta-Alanine metabolism: 1, 0
- D-alanine metabolism: 1, 0

Biomass reaction Generic human biomass reaction: 0.325996 L-glutamine [cytoplasm] + 0.036117 GTP [cytoplasm] + 0.352607 L-aspartate(1-) [cytoplasm] + 0.013183 dATP [nucleus] + 0.286078 L-isoleucine [cytoplasm] + 0.412484 L-proline [cytoplasm] + 0.126406 L-histidine [cytoplasm] + 0.020401 cholesterol [cytoplasm] + 0.009442 dCTP [nucleus] + 0.013306 L-tryptophan [cytoplasm] + 0.259466 L-phenylalanine [cytoplasm] + 0.31269 L-threonine [cytoplasm] + 0.385872 L-glutamate(1-) [cytoplasm] + 0.055374 phosphatidylethanolamine [cytoplasm] + 0.009898 dGTP [nucleus] + 0.017486 sphingomyelin betaine [cytoplasm] + 0.538891 Glycine [cytoplasm] + 0.505626 L-alanine [cytoplasm] + 0.011658 cardiolipin [cytoplasm] + 0.153018 L-methionine [cytoplasm] + 0.023315 1-phosphatidyl-1D-myo-inositol(1-) [cytoplasm] + 0.046571 L-cysteine [cytoplasm] + 0.35926 L-argininium(1+) [cytoplasm] + 0.013091 dTTP [nucleus] + 0.053446 UTP [cytoplasm] + 0.005829 ps_hs [cytoplasm] + 0.592114 L-lysinium(1+) [cytoplasm] + 20.6508 H2O [cytoplasm] + 0.039036 CTP [cytoplasm] + 0.279425 L-asparagine [cytoplasm] + 0.545544 L-leucine [cytoplasm] + 20.7045 ATP(4-) [cytoplasm] + 0.154463 Phosphatidylcholine [cytoplasm] + 0.352607 L-valine [cytoplasm] + 0.275194 D-Glucose 6-phosphate [cytoplasm] + 0.392525 L-serine [cytoplasm] + 0.002914 phosphatidylglycerol(1-) [cytoplasm] + 0.159671 L-tyrosine [cytoplasm] => 20.6508 ADP [cytoplasm] + 20.6508 proton [cytoplasm] + 20.6508 hydrogenphosphate [cytoplasm]